zeta_proteobacterium_SCGC_AB-137-J06_SEED_model (sandialabs/RetSynth): Pyruvate metabolism
Organism: an organism or community that the file does not name
5 reactions and 5 genes.
The model file names no subsystems; reactions are grouped by the subsystem or pathway that their identifiers have in BiGG, VMH, KEGG or MetaCyc, so a group may be only a fragment of its pathway.

- (R)-S-Lactoylglutathione <=> GSH + 2-Oxopropanal in the cytosol_0. S Lactoylglutathione methylglyoxal lyase isomerizing (EC 4.4.1.5), encoded by kb|g.29779.CDS.139.
- L-Malate + NADP => Pyruvate + CO2 + NADPH in the cytosol_0. (S)-Malate:NADP+ oxidoreductase(oxaloacetate-decarboxylating) (EC 4.1.1.3), encoded by kb|g.29779.CDS.506.
- 2 Cytochrome c3+ + D-Lactate <=> 2 H+ + Pyruvate + 2 Cytochrome c2+ in the cytosol_0. Lactate ferricytochrome c 2 oxidoreductase (EC 1.1.2.5), encoded by kb|g.29779.CDS.391.
- NAD + D-Lactate <=> H+ + Pyruvate + NADH in the cytosol_0. Lactate NAD oxidoreductase (EC 1.1.1.28), encoded by kb|g.29779.CDS.391.
- H+ + Oxaloacetate => Pyruvate + CO2 in the cytosol_0. Oxaloacetate carboxy-lyase (EC 4.1.1.3), encoded by kb|g.29779.CDS.599 or kb|g.29779.CDS.474.

Genes: kb|g.29779.CDS.139, kb|g.29779.CDS.506, kb|g.29779.CDS.391, kb|g.29779.CDS.599, kb|g.29779.CDS.474